One subsystem of RECON4_modified (SysBioChalmers/EnzymeConstrained_humanModels), a genome-scale metabolic model of an organism or community that the file does not name: 514 reactions and 93 genes (part 2 of 2).

278. Active Transport, EC 3.4.19.9
   thioredoxin [cytosol] => thioredoxin [mitochondria]
   Evidence: PMID 12930836, 16288981, 911815

279. Postulated Transport Reaction, EC 2.3.1.86
   oleoyl-CoA [cytosol] <=> oleoyl-CoA [mitochondria]

280. Postulated Transport Reaction, EC 2.3.1.86
   palmitoleoyl-CoA [cytosol] <=> palmitoleoyl-CoA [mitochondria]

281. Transport of Bytyrylcarnitine into Mitochondrial Matrix
   O-butanoylcarnitine [cytosol] <=> O-butanoylcarnitine [mitochondria]
   Genes: SLC25A20

282. Mitochondrial Carrier (Mc) Tcdb:2.A.29.8.3
   L-carnitine [mitochondria] + O-butanoylcarnitine [cytosol] <=> L-carnitine [cytosol] + O-butanoylcarnitine [mitochondria]
   Genes: SLC25A20
   Evidence: PMID 14598172, 1735445, 18406340, 1988962, 2351134, 2355017, 6361812, 7892212, 8132483

283. HMR_0158
   butyryl-CoA [mitochondria] + L-carnitine [cytosol] <=> butyryl-CoA [cytosol] + L-carnitine [mitochondria]
   Genes: ELOVL5 or AGPAT4 or PNPLA3 or TAZ or LPCAT3 or LPGAT1 or MBOAT7 or ESCO1 or MBOAT2 or EGFR or OXSM or AGPAT3 or SLC33A1 or ELOVL6 or ESCO2 or LPCAT4 or HYAL3 or ELOVL2

284. HMR_0157
   butyryl-CoA [cytosol] => butyryl-CoA [mitochondria]

285. L-Carnitine Transport Out of Mitochondria via Diffusion
   L-carnitine [mitochondria] <=> L-carnitine [cytosol]
   Genes: SLC25A20
   Evidence: PMID 14598172

286. HMR_2590
   L-carnitine [cytosol] => L-carnitine [mitochondria]
   Genes: SLC25A20 or SLC22A5

287. Facilitated Diffusion
   L-carnitine [cytosol] + malonyl-carnitin [mitochondria] <=> L-carnitine [mitochondria] + malonyl-carnitin [cytosol]
   Evidence: PMID 14598172, 1735445, 18406340, 1988962, 2351134, 2355017, 6361812, 7892212, 8132483

288. Mitochondrial Carrier (Mc) Tcdb:2.A.29.8.3
   L-carnitine [mitochondria] + L-palmitoylcarnitine [cytosol] <=> L-carnitine [cytosol] + L-palmitoylcarnitine [mitochondria]
   Genes: SLC25A20
   Evidence: PMID 14598172, 1735445, 18406340, 1988962, 2351134, 2355017, 6361812, 7892212, 8132483

289. Facilitated Diffusion
   L-carnitine [cytosol] + arachidonyl-carnitine [peroxisome] => arachidonyl-carnitine [cytosol] + L-carnitine [peroxisome]
   Evidence: PMID 14598172, 1735445, 18406340, 1988962, 2351134, 2355017, 6361812, 7892212, 8132483

290. Mitochondrial Carrier (Mc) Tcdb:2.A.29.8.3
   L-carnitine [mitochondria] + octadecenoylcarnitine(5) [cytosol] <=> L-carnitine [cytosol] + octadecenoylcarnitine(5) [mitochondria]
   Genes: SLC25A20
   Evidence: PMID 14598172, 1735445, 18406340, 1988962, 2351134, 2355017, 6361812, 7892212, 8132483

291. Mitochondrial Carrier (Mc) Tcdb:2.A.29.8.3
   L-carnitine [mitochondria] + O-propanoylcarnitine [cytosol] <=> L-carnitine [cytosol] + O-propanoylcarnitine [mitochondria]
   Genes: SLC25A20
   Evidence: PMID 14598172, 1735445, 18406340, 1988962, 2351134, 2355017, 6361812, 7892212, 8132483

292. Transport of Hexadecenoate (N-C16:1) via Carnitine Antiport, Mitochondrial, EC 2.7.1.91
   L-carnitine [mitochondria] + palmitolate [cytosol] <=> L-carnitine [cytosol] + palmitolate [mitochondria]
   Evidence: PMID 22041191

293. Transport of 3Aib_D into Mitochondria
   D-3-amino-isobutanoate [cytosol] <=> D-3-amino-isobutanoate [mitochondria]

294. Diffusion of S-Adenosyl-L-Homocysteine
   SAH [mitochondria] <=> SAH [cytosol]
   Evidence: PMID 8283303

295. Transport of dATP into Mitochondria
   dATP [cytosol] => dATP [mitochondria]
   Evidence: PMID 16816105, 17403938

296. Transport of dCTP into Mitochondria
   dCTP [cytosol] => dCTP [mitochondria]
   Evidence: PMID 16816105, 17403938

297. Transport of dGTP into Mitochondria
   dGTP [cytosol] => dGTP [mitochondria]
   Evidence: PMID 16816105, 17403938

298. Transport of Dihydroxyacetone Phosphate into Cytosol
   DHAP [mitochondria] => DHAP [cytosol]

299. Transport of dTTP into Mitochondria
   dTTP [cytosol] => dTTP [mitochondria]
   Evidence: PMID 16816105, 17403938

300. Transport of NAD into Mitochondria
   NAD+ [cytosol] <=> NAD+ [mitochondria]

301. Diphopshate Transporter, Mitochondrial
   PPi [cytosol] <=> PPi [mitochondria]

302. Transport of Ubiquinol into Cytosol
   ubiquinol [mitochondria] <=> ubiquinol [cytosol]

303. Transport of Ubiquinone into Mitochondria
   ubiquinone [cytosol] <=> ubiquinone [mitochondria]

304. Intra-Cellular Transport of Acetyl-Glycine, EC 3.1.1.4
   Acetyl-Glycine [mitochondria] <=> Acetyl-Glycine [cytosol]
   Evidence: PMID 24816252

305. Intra-Cellular Transport of Acetyl-Threonine, EC 3.1.1.4
   Acetyl-Threonine [mitochondria] <=> Acetyl-Threonine [cytosol]
   Evidence: PMID 24816252

306. Transport of N-Acetylmethionine, Intracellular, EC 3.5.1.17
   N-acetylmethionine [cytosol] <=> N-acetylmethionine [mitochondria]
   Evidence: PMID 15337171, 21554324

307. Transport of Prostaglandin A2, Intracellular
   prostaglandin A2 [mitochondria] <=> prostaglandin A2 [cytosol]

308. Transport of L-Saccharopinate, Intracellular
   saccharopine [cytosol] <=> saccharopine [mitochondria]

309. Transport of Acetyl Isoleucine, Intracellular
   Acetyl Isoleucine (Chemspider Id: 9964364) [mitochondria] <=> Acetyl Isoleucine (Chemspider Id: 9964364) [cytosol]

310. Transport of Acetyl Leucine, Intracellular
   N-Acetylleucine [mitochondria] <=> N-Acetylleucine [cytosol]

311. Transport of Acetyl Homoserine, Intracellular
   Acetylhomoserine [mitochondria] <=> Acetylhomoserine [cytosol]

312. Intracellular Transport for Benzoyl-Glycine
   hippurate [mitochondria] <=> hippurate [cytosol]

313. Transport of Phenylacetylglycine, Mitochondrial
   Phenylacetylglycine [mitochondria] <=> Phenylacetylglycine [cytosol]

314. Transport of Hexanoate (N-C6:0), Mitochondrial
   Hexanoate (N-C6:0) [mitochondria] <=> Hexanoate (N-C6:0) [cytosol]

315. Intracellular Transport of Benzoate
   benzoate [cytosol] <=> benzoate [mitochondria]

316. Transport of Phosphatidate, Mitochondrial, EC 3.2.1.18
   phosphatidate-LD-TAG pool [cytosol] <=> phosphatidate-LD-TAG pool [mitochondria]
   Evidence: PMID 22041191

317. Transport of 3-(4-Hydroxyphenyl)Lactate, Mitochondrial
   4-hydroxyphenyllactate [cytosol] + H+ [cytosol] <=> H+ [mitochondria] + 4-hydroxyphenyllactate [mitochondria]

318. Transport of 3-Hydroxy-Isobutyrate, Mitochondrial
   3-hydroxyisobutyrate [mitochondria] => 3-hydroxyisobutyrate [cytosol]

319. Transport of 3-Hydroxypropionate, Mitochondrial
   hydracrylate [cytosol] <=> hydracrylate [mitochondria]

320. Transport of N-Acetyl-L-Glutamate, Mitochondrial, EC 6.2.1.2
   N-acetyl-L-glutamate [cytosol] <=> N-acetyl-L-glutamate [mitochondria]

321. Transport of Lipoamide, Mitochondrial
   H+ [mitochondria] + lipoamide [mitochondria] <=> H+ [cytosol] + lipoamide [cytosol]

322. Transport of L-Homoserine, Mitochondrial
   homoserine [mitochondria] <=> homoserine [cytosol]

323. Transport of Phosphatidyl Glycerol Phosphate, Mitochondrial, EC 6.2.1.2
   PGP-CL pool [mitochondria] <=> PGP-CL pool [cytosol]

324. Transport of Prostaglandin E2, Mitochondrial
   prostaglandin E2 [mitochondria] <=> prostaglandin E2 [cytosol]

325. Transport of Phosphatidylglycerol, Endoplasmatic Reticulum
   PG-CL pool [mitochondria] <=> PG-CL pool [cytosol]

326. Transport of Phenylpyruvate via Proton Symport, Mitochondrial
   H+ [mitochondria] + phenylpyruvate [mitochondria] <=> H+ [cytosol] + phenylpyruvate [cytosol]
   Genes: MPC1 and MPC2
   Evidence: PMID 22883228, 25748677

327. Transport of 3-Methoxy-4-Hydroxymandelate, Mitochondrial
   vanillylmandelate [mitochondria] => vanillylmandelate [cytosol]
   Evidence: PMID 15317907

328. 2-Methylbutyrylglycine Transport, Mitochondrial
   2-methylbutyrylglycine [mitochondria] => 2-methylbutyrylglycine [cytosol]

329. 3-Methyl-Crotonyl-Glycine Transport, Mitochondrial
   3-methylcrotonoylglycine [mitochondria] => 3-methylcrotonoylglycine [cytosol]

330. Isovalerylglycine Transport, Mitochondrial
   isovalerylglycine [mitochondria] => isovalerylglycine [cytosol]

331. Transport of N-Acetyl-Tyrosine into Cytosol
   N-Acetyl-Tyrosine [mitochondria] => N-Acetyl-Tyrosine [cytosol]
   Evidence: PMID 7705801, 2507878, 11005799

332. Transport of 3-Methoxy-Tyrosine into Mitochondrial
   3-O-methyldopa [cytosol] => 3-O-methyldopa [mitochondria]

333. Transport of Acetyl-Vanilalanine
   N-Acetylvanilalanine [mitochondria] => N-Acetylvanilalanine [cytosol]

334. Transport of 2-Methyl-3-Hydroxy-Butyrate, Mitochondrial
   2-Methyl-3-Hydroxy-Butyrate [mitochondria] => 2-Methyl-3-Hydroxy-Butyrate [cytosol]

335. Transport of 2-Methyl-3-Oxo-Valerate, Mitochondrial
   2-Methyl-3-Oxo-Valerate [mitochondria] => 2-Methyl-3-Oxo-Valerate [cytosol]

336. Transport of 3-Methyl-Glutaconate, Mitochondrial
   3-Methyl-Glutaconate [mitochondria] => 3-Methyl-Glutaconate [cytosol]

337. Transport of Propionyl-Glycine, Mitochondrial
   Propionyl-Glycine [mitochondria] => Propionyl-Glycine [cytosol]

338. Transport of Tiglylglycine, Mitochondrial
   Tiglyl Glycine [mitochondria] => Tiglyl Glycine [cytosol]

339. Transport of 3-Hydroxy-Glutarate, Mitochondrial
   3-Hydroxy-Glutarate [mitochondria] => 3-Hydroxy-Glutarate [cytosol]
   Evidence: PMID 16573641, 18348873, 16111821

340. Transport of Glutaconate, Mitochondrial
   Glutaconate [mitochondria] => Glutaconate [cytosol]
   Evidence: PMID 15922108

341. Transport of 3-Hydroxy-Isovalerate, Mitochondrial
   3-Hydroxyisovaleric Acid [mitochondria] => 3-Hydroxyisovaleric Acid [cytosol]
   Evidence: PMID 4684367, 7116632

342. Transport of 4-Hydroxy-Butyrate, Mitochondrial
   4-Hydroxy-Butyrate [mitochondria] => 4-Hydroxy-Butyrate [cytosol]
   Evidence: PMID 9553943, 3126356

343. Transport of 7Z, 10Z-Hexadecadienoic Acid into Cytosol
   H+ [cytosol] + 7Z,10Z-Hexadecadienoic Acid [mitochondria] => H+ [mitochondria] + 7Z,10Z-Hexadecadienoic Acid [cytosol]
   Genes: UCP1
   Evidence: PMID 20388489, 18628202, 11446442, 10428973

344. Transport of 7, 10, 13-Hexadecatrienoic Acid into Cytosol
   H+ [cytosol] + (Z,Z,Z)-7,10,13-Hexadecatrienoic Acid [mitochondria] => H+ [mitochondria] + (Z,Z,Z)-7,10,13-Hexadecatrienoic Acid [cytosol]
   Genes: UCP1
   Evidence: PMID 20388489, 18628202, 11446442, 10428973

345. Transport of Trans-Delta-2-Heptadecanoic Acid, Mitochondrial
   H+ [cytosol] + Trans-Delta-2-Heptadecanoic Acid [mitochondria] => H+ [mitochondria] + Trans-Delta-2-Heptadecanoic Acid [cytosol]
   Genes: UCP1
   Evidence: PMID 20388489, 18628202, 11446442, 10428973

346. Transport of 5, 8, 11, 14, 17-Eicosapentenoic Acid, Mitochondrial
   H+ [cytosol] + 5,8,11,14,17-Eicosapentenoic Acid [mitochondria] => H+ [mitochondria] + 5,8,11,14,17-Eicosapentenoic Acid [cytosol]
   Genes: UCP1
   Evidence: PMID 20388489, 18628202, 11446442, 10428973

347. Transport of Isobutyrylglycine into Cytosol
   isobutyrylglycine [mitochondria] => isobutyrylglycine [cytosol]
   Evidence: PMID 20836999

348. Transport of N-Acetyl-L-Cysteine into Cytosol
   N-acetyl-L-cysteine [mitochondria] <=> N-acetyl-L-cysteine [cytosol]

349. Transport of Trans-4-Coumarate, Mitochondrial
   4-coumarate [mitochondria] <=> 4-coumarate [cytosol]

350. Transport of Succinic Semialdehyde, Mitochondrial
   succinate semialdehyde [mitochondria] <=> succinate semialdehyde [cytosol]

351. Fatty Acid Intracellular Transport, Mitochondrial
   (9Z,12Z,15Z,18Z)-tetracosatetraenoyl-CoA [cytosol] <=> (9Z,12Z,15Z,18Z)-tetracosatetraenoyl-CoA [mitochondria]

352. Fatty Acid Intracellular Transport, Mitochondrial
   (6Z,9Z,12Z,15Z,18Z)-tetracosapentaenoyl-CoA [cytosol] <=> (6Z,9Z,12Z,15Z,18Z)-tetracosapentaenoyl-CoA [mitochondria]

353. Fatty Acid Intracellular Transport, Mitochondrial
   (9Z,12Z,15Z,18Z,21Z)-tetracosapentaenoyl-CoA [cytosol] <=> (9Z,12Z,15Z,18Z,21Z)-tetracosapentaenoyl-CoA [mitochondria]

354. Transport of L-Cysteate, Diffusion
   L-cysteate [cytosol] => L-cysteate [mitochondria]

355. Transport of Gd3, Mitochondrial
   GD3 [cytosol] => GD3 [mitochondria]

356. 1A25HVITD2tm
   1-alpha,25-dihydroxyvitamin D2 [mitochondria] <=> 1-alpha,25-dihydroxyvitamin D2 [cytosol]

357. DCMPtm
   dCMP [mitochondria] <=> dCMP [cytosol]

358. GLACtm
   D-glucurono-6,3-lactone [cytosol] <=> D-glucurono-6,3-lactone [mitochondria]

359. PIt2mi
   H+ [inner mitochondria] + Pi [inner mitochondria] => H+ [mitochondria] + Pi [mitochondria]
   Genes: SLC25A3

360. Htmi
   H+ [inner mitochondria] => H+ [mitochondria]
   Genes: SLC25A14 or UCP1 or SLC25A27 or UCP3 or UCP2

361. HMR_1774
   5beta-cholestane-3alpha,7alpha,26-triol [cytosol] => 5beta-cholestane-3alpha,7alpha,26-triol [mitochondria]

362. Postulated Transport Reaction
   5beta-cholestane-3alpha,7alpha,26-triol [mitochondria] <=> 5beta-cholestane-3alpha,7alpha,26-triol [cytosol]
   Evidence: PMID 10884298, 6469982

363. HMR_8070
   (S)-3-sulfolactate [mitochondria] => (S)-3-sulfolactate [cytosol]

364. L-Sulfolactate Transport (Cytosol to Mitochondria
   (S)-3-sulfolactate [cytosol] => (S)-3-sulfolactate [mitochondria]

365. HMR_1930
   isocaproic-aldehyde [mitochondria] => isocaproic-aldehyde [cytosol]

366. 4-Methylpentanal Transport, Mitochondrial
   isocaproic-aldehyde [cytosol] <=> isocaproic-aldehyde [mitochondria]
   Evidence: PMID 8428987

367. HMR_2012
   aldosterone [mitochondria] => aldosterone [cytosol]

368. Aldosterone Intracellular Transport, EC 1.2.1.4
   aldosterone [cytosol] <=> aldosterone [mitochondria]

369. HMR_2116
   H+ [cytosol] + vitamin D3 [cytosol] <=> H+ [mitochondria] + vitamin D3 [mitochondria]
   Genes: FOSL1 or FRA1I

370. Vitamin D3 Transport from Mitochondria
   vitamin D3 [mitochondria] => vitamin D3 [cytosol]

371. Vitamin D3 Transport in Mitochondria
   vitamin D3 [cytosol] => vitamin D3 [mitochondria]

372. HMR_3789
   methylmalonate [cytosol] <=> methylmalonate [mitochondria]

373. Transport of Methylmalonate, Mitochondrial, EC 3.2.1.18
   methylmalonate [mitochondria] <=> methylmalonate [cytosol]
   Evidence: PMID 22041191

374. HMR_3818
   L-glutamate 5-semialdehyde [cytosol] <=> L-glutamate 5-semialdehyde [mitochondria]

375. Glutamate Semi-Aldehyde Transport, Mitochondrial
   L-glutamate 5-semialdehyde [mitochondria] <=> L-glutamate 5-semialdehyde [cytosol]

376. HMR_3825
   aspartate [mitochondria] + glutamate [cytosol] + H+ [cytosol] => aspartate [cytosol] + glutamate [mitochondria] + H+ [mitochondria]
   Genes: SLC25A13 or SLC25A12

377. HMR_3863
   3-sulfinoalanine [cytosol] + aspartate [mitochondria] <=> 3-sulfinoalanine [mitochondria] + aspartate [cytosol]
   Genes: SLC25A13 or SLC25A12

378. HMR 3864
   3-sulfinoalanine [mitochondria] + glutamate [cytosol] + H+ [cytosol] => 3-sulfinoalanine [cytosol] + glutamate [mitochondria] + H+ [mitochondria]
   Genes: SLC25A13 or SLC25A12

379. Cysteinesulfinate-Aspartate Mitochondrial Shuttle, EC 3.1.3.2
   3-sulfinoalanine [mitochondria] + aspartate [cytosol] <=> 3-sulfinoalanine [cytosol] + aspartate [mitochondria]
   Genes: SLC25A13 or SLC25A12
   Evidence: PMID 14598172

380. HMR_4963
   glutamate [mitochondria] + proline [cytosol] => glutamate [cytosol] + proline [mitochondria]

381. HMR_5122
   glutamate [cytosol] + H+ [cytosol] => glutamate [mitochondria] + H+ [mitochondria]
   Genes: SLC25A22 or SLC25A18

382. HMR_5126
   H+ [cytosol] + proline [mitochondria] => H+ [mitochondria] + proline [cytosol]

383. HMR_5125
   H+ [cytosol] + proline [cytosol] => H+ [mitochondria] + proline [mitochondria]

384. Transport of L-Proline, Mitochondrial, EC 1.5.99.8
   proline [cytosol] => proline [mitochondria]

385. HMR_4367
   3-phospho-D-glycerate [cytosol] <=> 3-phospho-D-glycerate [mitochondria]

386. Postulated Transport Reaction
   3-phospho-D-glycerate [mitochondria] => 3-phospho-D-glycerate [cytosol]
   Evidence: PMID 4358819

387. HMR_4720
   pantetheine [cytosol] <=> pantetheine [mitochondria]

388. Facilitated Diffusion
   pantetheine [mitochondria] <=> pantetheine [cytosol]
   Evidence: PMID 15975683

389. HMR_4760
   heme [cytosol] <=> heme [mitochondria]
   Genes: ABCB6

390. Transport of Heme
   heme [mitochondria] <=> heme [cytosol]

391. HMR_4944
   formate [cytosol] <=> formate [mitochondria]
   Genes: SLC19A1

392. Transport of Formate, Mitochondrial, EC 4.99.1.1
   formate [mitochondria] <=> formate [cytosol]

393. HMR_4959
   putrescine [cytosol] <=> putrescine [mitochondria]

394. Active Transport
   putrescine [mitochondria] <=> putrescine [cytosol]
   Evidence: PMID 1526979

395. HMR_5015
   (R)-3-hydroxybutanoate [mitochondria] + H+ [cytosol] => (R)-3-hydroxybutanoate [cytosol] + H+ [mitochondria]

396. HMR_5016
   (R)-3-hydroxybutanoate [cytosol] + H+ [cytosol] => (R)-3-hydroxybutanoate [mitochondria] + H+ [mitochondria]
   Genes: SLC16A1

397. HMR_5036
   guanosine [mitochondria] => guanosine [cytosol]
   Genes: SLC29A1

398. Guanosine Faciliated Transport in Mitochondria
   guanosine [cytosol] <=> guanosine [mitochondria]
   Genes: SLC29A1
   Evidence: PMID 10722669, 12838422, 14607828

399. HMR_5101
   glutamine [cytosol] + H+ [cytosol] => glutamine [mitochondria] + H+ [mitochondria]

400. HMR_5102
   glutamine [mitochondria] + H+ [cytosol] => glutamine [cytosol] + H+ [mitochondria]

401. L-Glutamine Transport via Electroneutral Transporter
   glutamine [cytosol] => glutamine [mitochondria]

402. HMR_5105
   H+ [cytosol] + ornithine [mitochondria] => H+ [mitochondria] + ornithine [cytosol]
   Genes: SLC25A15 or SLC25A2

403. HMR_6301
   H+ [cytosol] + lysine [mitochondria] + ornithine [cytosol] => H+ [mitochondria] + lysine [cytosol] + ornithine [mitochondria]
   Genes: SLC25A15 or SLC25A2

404. HMR_6300
   arginine [mitochondria] + H+ [cytosol] + lysine [cytosol] => arginine [cytosol] + H+ [mitochondria] + lysine [mitochondria]
   Genes: SLC25A2

405. HMR_6299
   arginine [cytosol] + H+ [cytosol] + lysine [mitochondria] => arginine [mitochondria] + H+ [mitochondria] + lysine [cytosol]
   Genes: SLC25A2

406. HMR_6307
   arginine [mitochondria] + H+ [cytosol] + ornithine [cytosol] => arginine [cytosol] + H+ [mitochondria] + ornithine [mitochondria]
   Genes: SLC25A15 or SLC25A2

407. HMR_6308
   arginine [cytosol] + H+ [cytosol] + ornithine [mitochondria] => arginine [mitochondria] + H+ [mitochondria] + ornithine [cytosol]
   Genes: SLC25A15 or SLC25A2

408. HMR_6309
   arginine [mitochondria] + H+ [cytosol] + histidine [cytosol] => arginine [cytosol] + H+ [mitochondria] + histidine [mitochondria]
   Genes: SLC25A2

409. HMR_6310
   arginine [cytosol] + H+ [cytosol] + histidine [mitochondria] => arginine [mitochondria] + H+ [mitochondria] + histidine [cytosol]
   Genes: SLC25A2

410. HMR_6311
   arginine [mitochondria] + citrulline [cytosol] + H+ [cytosol] => arginine [cytosol] + citrulline [mitochondria] + H+ [mitochondria]
   Genes: SLC25A2

411. HMR_6312
   arginine [cytosol] + citrulline [mitochondria] + H+ [cytosol] => arginine [mitochondria] + citrulline [cytosol] + H+ [mitochondria]
   Genes: SLC25A2

412. HMR_6324
   arginine [mitochondria] + H+ [cytosol] => arginine [cytosol] + H+ [mitochondria]
   Genes: SLC25A15 or SLC25A2

413. HMR_6323
   arginine [cytosol] + H+ [cytosol] => arginine [mitochondria] + H+ [mitochondria]
   Genes: SLC25A15 or SLC25A2

414. Arginine Mitochondrial Transport via Ornithine Carrier, EC 4.3.2.1
   arginine [cytosol] + H+ [mitochondria] <=> arginine [mitochondria] + H+ [cytosol]
   Genes: SLC25A15 or SLC25A2
   Evidence: PMID 14598172

415. HMR_6305
   citrulline [cytosol] + H+ [cytosol] + lysine [mitochondria] => citrulline [mitochondria] + H+ [mitochondria] + lysine [cytosol]
   Genes: SLC25A2

416. HMR_6306
   citrulline [mitochondria] + H+ [cytosol] + lysine [cytosol] => citrulline [cytosol] + H+ [mitochondria] + lysine [mitochondria]
   Genes: SLC25A2

417. HMR_6315
   citrulline [cytosol] + H+ [cytosol] + histidine [mitochondria] => citrulline [mitochondria] + H+ [mitochondria] + histidine [cytosol]

418. HMR_6316
   citrulline [mitochondria] + H+ [cytosol] + histidine [cytosol] => citrulline [cytosol] + H+ [mitochondria] + histidine [mitochondria]
   Genes: SLC25A2

419. HMR_6318
   citrulline [cytosol] + H+ [cytosol] + ornithine [mitochondria] => citrulline [mitochondria] + H+ [mitochondria] + ornithine [cytosol]
   Genes: SLC25A15 or SLC25A2

420. HMR_6317
   citrulline [mitochondria] + H+ [cytosol] + ornithine [cytosol] => citrulline [cytosol] + H+ [mitochondria] + ornithine [mitochondria]
   Genes: SLC25A15 or SLC25A2

421. Citrulline Mitochondrial Transport via Proton Antiport, EC 3.2.1.14
   citrulline [mitochondria] <=> citrulline [cytosol]
   Genes: SLC25A15 or SLC25A2
   Evidence: PMID 14598172

422. Mitochondrial Carrier (Mc) Tcdb:2.A.29.19.1
   citrulline [cytosol] + ornithine [mitochondria] => citrulline [mitochondria] + ornithine [cytosol]
   Genes: SLC25A2
   Evidence: PMID 14770309, 14770310

423. HMR_6327
   citrulline [mitochondria] + H+ [cytosol] => citrulline [cytosol] + H+ [mitochondria]
   Genes: SLC25A15 or SLC25A2

424. HMR_6314
   H+ [cytosol] + histidine [mitochondria] + ornithine [cytosol] => H+ [mitochondria] + histidine [cytosol] + ornithine [mitochondria]
   Genes: SLC25A15 or SLC25A2

425. HMR_6303
   H+ [cytosol] + histidine [cytosol] + lysine [mitochondria] => H+ [mitochondria] + histidine [mitochondria] + lysine [cytosol]
   Genes: SLC25A2

426. HMR_6304
   H+ [cytosol] + histidine [mitochondria] + lysine [cytosol] => H+ [mitochondria] + histidine [cytosol] + lysine [mitochondria]
   Genes: SLC25A2

427. HMR_6313
   H+ [cytosol] + histidine [cytosol] + ornithine [mitochondria] => H+ [mitochondria] + histidine [mitochondria] + ornithine [cytosol]
   Genes: SLC25A15 or SLC25A2

428. HMR_6326
   H+ [cytosol] + histidine [mitochondria] => H+ [mitochondria] + histidine [cytosol]
   Genes: SLC25A2

429. HMR_6325
   H+ [cytosol] + histidine [cytosol] => H+ [mitochondria] + histidine [mitochondria]

430. HMR_6321
   H+ [cytosol] + lysine [mitochondria] => H+ [mitochondria] + lysine [cytosol]
   Genes: SLC25A15 or SLC25A2

431. HMR_6302
   H+ [cytosol] + lysine [cytosol] + ornithine [mitochondria] => H+ [mitochondria] + lysine [mitochondria] + ornithine [cytosol]
   Genes: SLC25A15 or SLC25A2

432. Transport of Lysine  via Ornithine Carrier, Mitochondrial, EC 1.3.3.2
   H+ [mitochondria] + lysine [cytosol] <=> H+ [cytosol] + lysine [mitochondria]
   Genes: SLC25A15 or SLC25A2
   Evidence: PMID 14598172

433. HMR_5115
   H+ [cytosol] + phenylalanine [cytosol] => H+ [mitochondria] + phenylalanine [mitochondria]

434. HMR_5116
   H+ [cytosol] + phenylalanine [mitochondria] => H+ [mitochondria] + phenylalanine [cytosol]

435. HMR_5348
   2-oxobutyrate [cytosol] + H+ [cytosol] => 2-oxobutyrate [mitochondria] + H+ [mitochondria]
   Genes: SLC16A8 or SLC16A6 or SLC16A7 or SLC16A3 or SLC16A1 or SLC16A4 or SLC16A5

436. HMR_5349
   2-oxobutyrate [mitochondria] + H+ [cytosol] => 2-oxobutyrate [cytosol] + H+ [mitochondria]
   Genes: SLC16A8 or SLC16A6 or SLC16A7 or SLC16A3 or SLC16A1 or SLC16A4 or SLC16A5

437. HMR_6332
   ATP [mitochondria] + dADP [cytosol] => ATP [cytosol] + dADP [mitochondria]
   Genes: SLC25A19

438. HMR_7804
   dADP [mitochondria] + dCDP [cytosol] <=> dADP [cytosol] + dCDP [mitochondria]
   Genes: SLC25A19

439. HMR_6335
   ADP [mitochondria] + dADP [cytosol] => ADP [cytosol] + dADP [mitochondria]
   Genes: SLC25A19

440. HMR_7806
   dADP [mitochondria] + dGDP [cytosol] <=> dADP [cytosol] + dGDP [mitochondria]
   Genes: SLC25A19

441. HMR_7812
   dADP [cytosol] + dUDP [mitochondria] <=> dADP [mitochondria] + dUDP [cytosol]
   Genes: SLC25A19

442. HMR_7820
   dADP [cytosol] + dTDP [mitochondria] <=> dADP [mitochondria] + dTDP [cytosol]
   Genes: SLC25A19

443. HMR_7831
   dADP [mitochondria] + dUTP [cytosol] => dADP [cytosol] + dUTP [mitochondria]
   Genes: SLC25A19

444. Transport of dADP via dCDP Antiport
   dADP [cytosol] + dCDP [mitochondria] => dADP [mitochondria] + dCDP [cytosol]
   Genes: SLC25A19
   Evidence: PMID 11226231

445. HMR_7838
   dADP [mitochondria] + dTTP [cytosol] => dADP [cytosol] + dTTP [mitochondria]
   Genes: SLC25A19

446. Transport of dADP via dGDP Antiport
   dADP [cytosol] + dGDP [mitochondria] => dADP [mitochondria] + dGDP [cytosol]
   Genes: SLC25A19
   Evidence: PMID 11226231

447. HMR_7844
   dADP [mitochondria] + dCTP [cytosol] => dADP [cytosol] + dCTP [mitochondria]
   Genes: SLC25A19

448. HMR_7847
   dADP [mitochondria] + dGTP [cytosol] => dADP [cytosol] + dGTP [mitochondria]
   Genes: SLC25A19

449. HMR_7854
   dADP [mitochondria] + dATP [cytosol] => dADP [cytosol] + dATP [mitochondria]
   Genes: SLC25A19

450. Transport of dUDP via dADP Antiport
   dADP [mitochondria] + dUDP [cytosol] => dADP [cytosol] + dUDP [mitochondria]
   Genes: SLC25A19
   Evidence: PMID 11226231

451. HMR_7808
   dTDP [cytosol] + dUDP [mitochondria] <=> dTDP [mitochondria] + dUDP [cytosol]
   Genes: SLC25A19

452. HMR_7818
   dGDP [cytosol] + dTDP [mitochondria] <=> dGDP [mitochondria] + dTDP [cytosol]
   Genes: SLC25A19

453. HMR_7810
   dGDP [cytosol] + dUDP [mitochondria] <=> dGDP [mitochondria] + dUDP [cytosol]
   Genes: SLC25A19

454. HMR_7824
   dCDP [mitochondria] + dGDP [cytosol] <=> dCDP [cytosol] + dGDP [mitochondria]
   Genes: SLC25A19

455. HMR_7814
   dCDP [cytosol] + dUDP [mitochondria] <=> dCDP [mitochondria] + dUDP [cytosol]
   Genes: SLC25A19

456. HMR_7822
   dCDP [cytosol] + dTDP [mitochondria] <=> dCDP [mitochondria] + dTDP [cytosol]
   Genes: SLC25A19

457. HMR_7830
   dATP [cytosol] + dCDP [mitochondria] => dATP [mitochondria] + dCDP [cytosol]
   Genes: SLC25A19

458. HMR_7825
   ADP [mitochondria] + dCDP [cytosol] => ADP [cytosol] + dCDP [mitochondria]
   Genes: SLC25A19

459. HMR_7832
   dCDP [mitochondria] + dUTP [cytosol] => dCDP [cytosol] + dUTP [mitochondria]
   Genes: SLC25A19

460. HMR_7826
   ATP [mitochondria] + dCDP [cytosol] => ATP [cytosol] + dCDP [mitochondria]
   Genes: SLC25A19

461. HMR_7840
   dCDP [mitochondria] + dTTP [cytosol] => dCDP [cytosol] + dTTP [mitochondria]
   Genes: SLC25A19

462. Transport of dCDP via dGDP Antiport
   dCDP [cytosol] + dGDP [mitochondria] => dCDP [mitochondria] + dGDP [cytosol]
   Genes: SLC25A19
   Evidence: PMID 11226231

463. HMR_7841
   dCDP [mitochondria] + dCTP [cytosol] => dCDP [cytosol] + dCTP [mitochondria]
   Genes: SLC25A19

464. HMR_7852
   dCDP [mitochondria] + dGTP [cytosol] => dCDP [cytosol] + dGTP [mitochondria]
   Genes: SLC25A19

465. Transport of dUDP via dCDP Antiport
   dCDP [mitochondria] + dUDP [cytosol] => dCDP [cytosol] + dUDP [mitochondria]
   Genes: SLC25A19
   Evidence: PMID 11226231

466. HMR_7828
   dUDP [mitochondria] + dUTP [cytosol] => dUDP [cytosol] + dUTP [mitochondria]
   Genes: SLC25A19

467. HMR_6334
   ATP [mitochondria] + dUDP [cytosol] => ATP [cytosol] + dUDP [mitochondria]
   Genes: SLC25A19

468. HMR_7835
   dTTP [cytosol] + dUDP [mitochondria] => dTTP [mitochondria] + dUDP [cytosol]
   Genes: SLC25A19

469. HMR_6337
   ADP [mitochondria] + dUDP [cytosol] => ADP [cytosol] + dUDP [mitochondria]
   Genes: SLC25A19

470. HMR_7839
   dATP [cytosol] + dUDP [mitochondria] => dATP [mitochondria] + dUDP [cytosol]
   Genes: SLC25A19

471. Transport of dUDP via dTDP Antiport, EC 2.1.1.37
   dTDP [mitochondria] + dUDP [cytosol] => dTDP [cytosol] + dUDP [mitochondria]
   Genes: SLC25A19
   Evidence: PMID 11226231

472. HMR_7815
   ATP [mitochondria] + dTDP [cytosol] => ATP [cytosol] + dTDP [mitochondria]
   Genes: SLC25A19

473. HMR_7827
   dTDP [mitochondria] + dUTP [cytosol] => dTDP [cytosol] + dUTP [mitochondria]
   Genes: SLC25A19

474. HMR_7816
   ADP [mitochondria] + dTDP [cytosol] => ADP [cytosol] + dTDP [mitochondria]
   Genes: SLC25A19

475. HMR_7836
   dTDP [mitochondria] + dTTP [cytosol] => dTDP [cytosol] + dTTP [mitochondria]
   Genes: SLC25A19

476. Transport of dTDP via dGTP Antiport
   dGDP [mitochondria] + dTDP [cytosol] => dGDP [cytosol] + dTDP [mitochondria]
   Genes: SLC25A19
   Evidence: PMID 11226231

477. HMR_6333
   ATP [mitochondria] + dGDP [cytosol] => ATP [cytosol] + dGDP [mitochondria]
   Genes: SLC25A19

478. HMR_7829
   dGDP [mitochondria] + dUTP [cytosol] => dGDP [cytosol] + dUTP [mitochondria]
   Genes: SLC25A19

479. HMR_6336
   ADP [mitochondria] + dGDP [cytosol] => ADP [cytosol] + dGDP [mitochondria]
   Genes: SLC25A19

480. HMR_7837
   dGDP [mitochondria] + dTTP [cytosol] => dGDP [cytosol] + dTTP [mitochondria]
   Genes: SLC25A19

481. HMR_7843
   dCTP [cytosol] + dGDP [mitochondria] => dCTP [mitochondria] + dGDP [cytosol]
   Genes: SLC25A19

482. HMR_7851
   dGDP [mitochondria] + dGTP [cytosol] => dGDP [cytosol] + dGTP [mitochondria]
   Genes: SLC25A19

483. HMR_7853
   dATP [cytosol] + dGDP [mitochondria] => dATP [mitochondria] + dGDP [cytosol]
   Genes: SLC25A19

484. Transport of dUDP via dGDP Antiport, EC 2.1.1.37
   dGDP [mitochondria] + dUDP [cytosol] => dGDP [cytosol] + dUDP [mitochondria]
   Genes: SLC25A19
   Evidence: PMID 11226231

485. HMR_7842
   dCTP [cytosol] + dUDP [mitochondria] => dCTP [mitochondria] + dUDP [cytosol]
   Genes: SLC25A19

486. HMR_7849
   dGTP [cytosol] + dUDP [mitochondria] => dGTP [mitochondria] + dUDP [cytosol]
   Genes: SLC25A19

487. HMR_7848
   dATP [cytosol] + dTDP [mitochondria] => dATP [mitochondria] + dTDP [cytosol]
   Genes: SLC25A19

488. Transport of dTDP via dADP Antiport
   dADP [mitochondria] + dTDP [cytosol] => dADP [cytosol] + dTDP [mitochondria]
   Genes: SLC25A19
   Evidence: PMID 11226231

489. HMR_7850
   dGTP [cytosol] + dTDP [mitochondria] => dGTP [mitochondria] + dTDP [cytosol]
   Genes: SLC25A19

490. Transport of dTDP via dCDP Antiport
   dCDP [mitochondria] + dTDP [cytosol] => dCDP [cytosol] + dTDP [mitochondria]
   Genes: SLC25A19
   Evidence: PMID 11226231

491. HMR_6389
   Pi [mitochondria] + sn-glycerol-3-phosphate [cytosol] => Pi [cytosol] + sn-glycerol-3-phosphate [mitochondria]
   Genes: SLC37A1

492. Glycerol-3-Phopshate Transport, Cytoplasm
   sn-glycerol-3-phosphate [mitochondria] <=> sn-glycerol-3-phosphate [cytosol]

493. HMR_8891
   sn-glycerol-3-phosphate [cytosol] => sn-glycerol-3-phosphate [mitochondria]

494. HMR_6890
   4-hydroxybenzoate [cytosol] <=> 4-hydroxybenzoate [mitochondria]

495. Transport of 4-Hydroxybenzoate, Mitochondrial, EC 3.1.2.2
   4-hydroxybenzoate [mitochondria] <=> 4-hydroxybenzoate [cytosol]

496. HMR_7995
   vitamin D2 [cytosol] <=> vitamin D2 [mitochondria]

497. Vitamin D2 Transport from Mitochondria, EC 2.7.1.48
   vitamin D2 [mitochondria] <=> vitamin D2 [cytosol]

498. HMR_7998
   25-hydroxyvitamin D2 [cytosol] <=> 25-hydroxyvitamin D2 [mitochondria]

499. 25-Hydroxyvitamin D2 Transport from Mitochondria
   25-hydroxyvitamin D2 [mitochondria] => 25-hydroxyvitamin D2 [cytosol]

500. HMR_8009
   calcidiol [cytosol] <=> calcidiol [mitochondria]

501. 25-Hydroxyvitamin D3 Transport from Mitochondria
   calcidiol [mitochondria] => calcidiol [cytosol]

502. HMR_8356
   acetaldehyde [cytosol] <=> acetaldehyde [mitochondria]

503. Acetaldehyde Mitochondrial Diffusion
   acetaldehyde [mitochondria] <=> acetaldehyde [cytosol]
   Evidence: PMID 9028626

504. HMR_8532
   formaldehyde [cytosol] <=> formaldehyde [mitochondria]

505. Formaldehyde Transport via Diffusion, Mitochondrial
   formaldehyde [mitochondria] <=> formaldehyde [cytosol]

506. HMR_8745
   hydroxide [cytosol] + thiamin-P [mitochondria] <=> hydroxide [mitochondria] + thiamin-P [cytosol]

507. HMR_8747
   2 hydroxide [mitochondria] + thiamin-PP [cytosol] => 2 hydroxide [cytosol] + thiamin-PP [mitochondria]

508. Chloride Hydroxide Mitochondrial Transport
   hydroxide [cytosol] + chloride [mitochondria] <=> chloride [cytosol] + hydroxide [mitochondria]

509. CLCFTRtm
   chloride [cytosol] <=> chloride [mitochondria]

510. Thiamine Monophosphate Transport, Mitochondrial
   H2O [mitochondria] + thiamin-P [cytosol] <=> H2O [cytosol] + thiamin-P [mitochondria]
   Evidence: PMID 12014993, 9755848

511. HMR_8890
   betaine [cytosol] <=> betaine [mitochondria]

512. Glycine Betaine Transport via Diffusion (Mitochondria to Cytosol)
   betaine [mitochondria] <=> betaine [cytosol]
   Evidence: PMID 8443213

513. HMR_9194
   agmatine [cytosol] <=> agmatine [mitochondria]

514. Transport of Agmatinium into Cytosol
   agmatine [mitochondria] <=> agmatine [cytosol]
   Evidence: PMID 12538837

Subsystem: Transport, mitochondrial